One subsystem of 1321369.3 (emmamglass/PATHGENN), a genome-scale metabolic model of Staphylococcus aureus Bmb9393: 3 reactions and 6 genes.
The model file names no subsystems; reactions are grouped by the subsystem or pathway that their identifiers have in BiGG, VMH, KEGG or MetaCyc, so a group may be only a fragment of its pathway.
The model names genes by KEGG entries, such as gsr:GS3922_09205. These are probably homologs, not this organism's own genes.

1. 3-Fumarylpyruvate Fumarylhydrolase, EC 3.7.1.-, 3.7.1.20, 3.7.1.5
   3-Fumarylpyruvate + H2O => Pyruvate + H+ + Fumarate  (cytosol)
   Genes: gsr:GS3922_09205

2. rxn01203, EC 4.1.2.-
   Pyruvate + 4-Oxobutanoate <=> 2,4-Dihydroxyhept-2-enedioate  (cytosol)
   Genes: pol:Bpro_4781

3. 3,4-Dihydroxyphenylglycolaldehyde Reductase, EC 1.1.1.1
   3,4-Dihydroxymandelaldehyde + NADH + H+ <=> 3,4-Dihydroxyphenylethyleneglycol + NAD  (cytosol)
   Genes: sah:SaurJH1_0643 or sar:SAR0150 or ene:ENT_01630 or reh:H16_B1699

Genes: gsr:GS3922_09205, sah:SaurJH1_0643, sar:SAR0150, ene:ENT_01630, reh:H16_B1699, pol:Bpro_4781

Subsystem: Tyrosine metabolism